One subsystem of Pseudomonas_E_sp__S8_bc07__testmultiplegenomes_RAST_fbamodel_SEED_model (TheMEMOLab/SalmonMicrobialGenomeAtlas_SMGA), a genome-scale metabolic model of an organism or community that the file does not name: 8 reactions and 8 genes.
The model file names no subsystems; reactions are grouped by the subsystem or pathway that their identifiers have in BiGG, VMH, KEGG or MetaCyc, so a group may be only a fragment of its pathway.

1. 5-methyltetrahydrofolate:NADP+ oxidoreductase, EC 1.5.1.20
   NADP + 5-Methyltetrahydrofolate <-> NADPH + H+ + 5-10-Methylenetetrahydrofolate  (cytosol_0)
   Genes: Pseudomonas_E_sp._S8_bc07__testmultiplegenomes.RAST.CDS.4990

2. 5,10-methylenetetrahydrofolate:NADP+ oxidoreductase, EC 1.5.1.5
   NADP + 5-10-Methylenetetrahydrofolate <-> NADPH + 5-10-Methenyltetrahydrofolate  (cytosol_0)
   Genes: Pseudomonas_E_sp._S8_bc07__testmultiplegenomes.RAST.CDS.169

3. 5,10-Methenyltetrahydrofolate 5-hydrolase(decyclizing), EC 3.5.4.9
   H2O + 5-10-Methenyltetrahydrofolate <-> H+ + 10-Formyltetrahydrofolate  (cytosol_0)
   Genes: Pseudomonas_E_sp._S8_bc07__testmultiplegenomes.RAST.CDS.169

4. rxn03005, EC 2.1.2.2
   2 H+ + Tetrahydrofolate + N-Formyl-GAR <-> H2O + 5-10-Methenyltetrahydrofolate + GAR  (cytosol_0)
   Genes: Pseudomonas_E_sp._S8_bc07__testmultiplegenomes.RAST.CDS.6766

5. S Aminomethyldihydrolipoylprotein 6S tetrahydrofolate aminomethyltransferase ammonia forming, EC 2.1.2.10
   H2O + 5-10-Methenyltetrahydrofolate <-> H+ + 5-Formyltetrahydrofolate  (cytosol_0)
   Genes: Pseudomonas_E_sp._S8_bc07__testmultiplegenomes.RAST.CDS.5471 or Pseudomonas_E_sp._S8_bc07__testmultiplegenomes.RAST.CDS.5074

6. 5-Formyltetrahydrofolate cyclo-ligase (ADP-forming), EC 6.3.3.2
   ATP + 5-Formyltetrahydrofolate -> ADP + Phosphate + 5-10-Methenyltetrahydrofolate  (cytosol_0)
   Genes: Pseudomonas_E_sp._S8_bc07__testmultiplegenomes.RAST.CDS.4832

7. 5,6,7,8-Tetrahydrofolate:NADP+ oxidoreductase, EC 1.5.1.3
   NADP + Tetrahydrofolate <-> NADPH + H+ + Dihydrofolate  (cytosol_0)
   Genes: Pseudomonas_E_sp._S8_bc07__testmultiplegenomes.RAST.CDS.3462 or Pseudomonas_E_sp._S8_bc07__testmultiplegenomes.RAST.CDS.4919

8. Dihydrofolate:NADP+ oxidoreductase, EC 1.5.1.3
   NADP + Dihydrofolate <-> NADPH + H+ + Folate  (cytosol_0)
   Genes: Pseudomonas_E_sp._S8_bc07__testmultiplegenomes.RAST.CDS.3462 or Pseudomonas_E_sp._S8_bc07__testmultiplegenomes.RAST.CDS.4919

Subsystem: One carbon pool by folate